Anaplerotic Reactions in bacterium LF 3
Subsystem of EMBL GEMs bacterium LF 3, a genome-scale metabolic model of bacterium LF 3. It holds 4 reactions and 3 genes.
The model file names no subsystems; reactions are grouped by the subsystem or pathway that their identifiers have in BiGG, VMH, KEGG or MetaCyc, so a group may be only a fragment of its pathway.

- L-Malate + Nicotinamide adenine dinucleotide -> CO2 + Nicotinamide adenine dinucleotide - reduced + Pyruvate in the cytosol. Malic enzyme (NAD) (EC 1.1.1.39), encoded by WP_032089597.1.
- L-Malate + Nicotinamide adenine dinucleotide phosphate -> CO2 + Nicotinamide adenine dinucleotide phosphate - reduced + Pyruvate in the cytosol. Malic enzyme (NADP) (EC 1.1.1.40), encoded by WP_032089597.1.
- H2O + Diphosphate -> H+ + 2 Phosphate in the cytosol. Inorganic diphosphatase (EC 3.6.1.1), encoded by WP_032090789.1.
- ATP + Oxaloacetate -> ADP + CO2 + Phosphoenolpyruvate in the cytosol. Phosphoenolpyruvate carboxykinase (EC 4.1.1.49), encoded by WP_032089528.1.

Genes: WP_032089597.1, WP_032090789.1, WP_032089528.1